One subsystem of Path2Models BMID000000141907, a genome-scale metabolic model of Caldilinea aerophila (strain DSM 14535 / JCM 11387 / NBRC 104270 / STL-6-O1): 1 reaction and 1 gene.
The model assigns no subsystems; reactions are grouped by the KEGG pathway of their KEGG reaction, so a group may be only a fragment of its pathway. Arrows are two-way because the pipeline did not curate directions.

1. 4-keto-anhydrotetracycline:FADH2 oxidoreductase (7-halogenating), EC 1.14.14.-
   2 H2O + FAD + 4-Dedimethylamine-4-oxo-anhydro-7-Cl-tetracycline <=> H(+) + FADH2 + dioxygen + Cl(-) + 4-Dedimethylamino-4-oxo-anhydrotetracycline  (intracellular)
   Genes: CLDAP_18670

Subsystem: Biosynthesis of type II polyketide products